Pyrimidine metabolism in an organism or community that the file does not name
Subsystem of GFM_TBepimetabat4208_SEED_model (celawson87/reverseEcology), a genome-scale metabolic model of an organism or community that the file does not name. It holds 23 reactions and 21 genes.
The model file names no subsystems; reactions are grouped by the subsystem or pathway that their identifiers have in BiGG, VMH, KEGG or MetaCyc, so a group may be only a fragment of its pathway.

1. ATP:nucleoside-diphosphate phosphatransferase (rxn01678_c0), EC 2.7.4.6
   ATP + dUDP ⇌ dUTP + ADP  (cytosol_0)
   Genes: kb|g.236069.CDS.327

2. dUTP nucleotidohydrolase (rxn01519_c0), EC 3.6.1.23
   dUTP + H2O → PPi + dUMP  (cytosol_0)
   Genes: kb|g.236069.CDS.319

3. ATP:deoxyuridine 5'-phosphotransferase (rxn01518_c0), EC 2.7.1.21
   Deoxyuridine + ATP ⇌ dUMP + ADP  (cytosol_0)
   Genes: kb|g.236069.CDS.70

4. Orotidine-5'-phosphate carboxy-lyase (rxn00710_c0), EC 4.1.1.23
   H+ + Orotidylic acid → UMP + CO2  (cytosol_0)
   Genes: kb|g.236069.CDS.53

5. ATP:nucleoside-diphosphate phosphatransferase (rxn00117_c0), EC 2.7.4.6
   ATP + UDP ⇌ UTP + ADP  (cytosol_0)
   Genes: kb|g.236069.CDS.327

6. UTP:ammonia ligase(ADP-forming) (rxn00410_c0), EC 6.3.4.2
   ATP + NH3 + UTP ⇌ 2 H+ + Phosphate + ADP + CTP  (cytosol_0)
   Genes: kb|g.236069.CDS.904

7. ATP:nucleoside-diphosphate phosphatransferase (rxn00409_c0), EC 2.7.4.6
   ATP + CDP ⇌ ADP + CTP  (cytosol_0)
   Genes: kb|g.236069.CDS.327

8. UTP:ammonia ligase(ADP-forming) (rxn00412_c0), EC 6.3.4.2
   ATP + H2O + UTP + L-Glutamine → 2 H+ + Phosphate + L-Glutamate + ADP + CTP  (cytosol_0)
   Genes: kb|g.236069.CDS.904

9. P1,P4-Bis(5'-nucleosyl)-tetraphosphate nucleotidohydrolase (rxn00714_c0), EC 3.6.1.17
   H2O + UppppU → UMP + UTP  (cytosol_0)
   Genes: kb|g.236069.CDS.617

10. ATP:thymidine 5'-phosphotransferase (rxn01143_c0), EC 2.7.1.21
   ATP + Thymidine ⇌ dTMP + ADP  (cytosol_0)
   Genes: kb|g.236069.CDS.70

11. ATP:dTMP phosphotransferase (rxn01513_c0), EC 2.7.4.9
   ATP + dTMP ⇌ dTDP + ADP  (cytosol_0)
   Genes: kb|g.236069.CDS.440

12. ATP:nucleoside-diphosphate phosphatransferase (rxn01512_c0), EC 2.7.4.6
   ATP + dTDP ⇌ TTP + ADP  (cytosol_0)
   Genes: kb|g.236069.CDS.327

13. ATP:nucleoside-diphosphate phosphatransferase (rxn01673_c0), EC 2.7.4.6
   ATP + dCDP ⇌ dCTP + ADP  (cytosol_0)
   Genes: kb|g.236069.CDS.327

14. Cytidine aminohydrolase (rxn01368_c0), EC 3.5.4.5
   Cytidine + H+ + H2O → Uridine + NH3  (cytosol_0)
   Genes: kb|g.236069.CDS.741

15. (S)-Dihydroorotate:oxygen oxidoreductase (rxn01360_c0), EC 1.3.99.11
   S-Dihydroorotate + O2 → Orotate + H2O2  (cytosol_0)
   Genes: kb|g.236069.CDS.51 and kb|g.236069.CDS.52

16. (S)-Dihydroorotate amidohydrolase (rxn01465_c0), EC 3.5.2.3
   H2O + S-Dihydroorotate ⇌ H+ + N-Carbamoyl-L-aspartate  (cytosol_0)
   Genes: kb|g.236069.CDS.48

17. Deoxycytidine aminohydrolase (rxn01800_c0), EC 3.5.4.5
   H+ + H2O + Deoxycytidine → Deoxyuridine + NH3  (cytosol_0)
   Genes: kb|g.236069.CDS.741

18. deoxyuridine:orthophosphate 2-deoxy-D-ribosyltransferase (rxn01799_c0), EC 2.4.2.4
   Deoxyuridine + H+ + Phosphate ⇌ Uracil + deoxyribose-1-phosphate  (cytosol_0)
   Genes: kb|g.236069.CDS.748

19. UMP:pyrophosphate phosphoribosyltransferase (rxn00711_c0), EC 2.4.2.9
   Uracil + PRPP → UMP + PPi  (cytosol_0)
   Genes: kb|g.236069.CDS.551 and unknown gene

20. Uracil hydro-lyase (adding D-ribose 5-phosphate) (rxn00776_c0), EC 4.2.1.70
   Uracil + ribose-5-phosphate → H2O + Pseudouridine 5'-phosphate  (cytosol_0)
   Genes: (kb|g.236069.CDS.639 and kb|g.236069.CDS.973) or unknown genes and kb|g.236069.CDS.557 and unknown gene and kb|g.236069.CDS.911)

21. Thymidine:orthophosphate deoxyribosyltransferase (rxn01146_c0), EC 2.4.2.4
   H+ + Thymidine + Phosphate ⇌ Thymine + deoxyribose-1-phosphate  (cytosol_0)
   Genes: kb|g.236069.CDS.742

22. Carbon-dioxide:L-glutamine amido-ligase (ADP-forming, (rxn00414_c0), EC 6.3.5.5
   2 ATP + H2O + L-Glutamine + H2CO3 → H+ + Phosphate + Carbamoylphosphate + L-Glutamate + 2 ADP  (cytosol_0)
   Genes: kb|g.236069.CDS.49 and kb|g.236069.CDS.50

23. TRDR (rxn05289_c0), EC 1.8.1.9
   trdox + H+ + NADPH ⇌ NADP + trdrd  (cytosol_0)
   Genes: kb|g.236069.CDS.456

Genes: kb|g.236069.CDS.327, kb|g.236069.CDS.70, kb|g.236069.CDS.53, kb|g.236069.CDS.617, kb|g.236069.CDS.319, kb|g.236069.CDS.741, kb|g.236069.CDS.904, kb|g.236069.CDS.551, kb|g.236069.CDS.639, kb|g.236069.CDS.973, kb|g.236069.CDS.557, kb|g.236069.CDS.911, kb|g.236069.CDS.51, kb|g.236069.CDS.52, kb|g.236069.CDS.440, kb|g.236069.CDS.48, kb|g.236069.CDS.742, kb|g.236069.CDS.49, kb|g.236069.CDS.50, kb|g.236069.CDS.456, kb|g.236069.CDS.748